A KEGG organism pathway
Organism: Chlamydia pneumoniae J138 (Prokaryotes > Bacteria > Chlamydiota > Chlamydia)
Projected from a reference pathway through KEGG orthologs, so not all of it need apply to this organism.

## Interactions and regulation (reference wiring, genes placed by orthology)
D-Glucose 6-phosphate is linked to uhpC [uhpC] (relation type not given).
Acetoacetate is linked to atoS [atoS] (relation type not given).
atoS [atoS] activates atoC [atoC] by phosphorylation.

## Genes
htrA: DO serine protease [K04771; EC 3.4.21.107]
rpsD: sigma-28/WhiG family [K02405]
dnaA_1: replication initiation factor [K02313]
dnaA_2: replication initiation factor [K02313]
uhpC: hexosphosphate transport [K07783]
atoS: 2-component sensor [K07710; EC 2.7.13.3]
atoC: 2-component regulator [K07714]
rpoN: RNA polymerase sigma-54 [K03092]
cydA: cytochrome oxidase subunit I [K00425; EC 7.1.1.7]
cydB: cytochrome oxidase subunit II [K00426; EC 7.1.1.7]

The pathway described above: Two-component system - Chlamydia pneumoniae J138
KEGG pathway cpj02020
Class: Environmental Information Processing > Signal transduction
